AGORA2 Lactobacillus reuteri DSM 20016: Glycerophospholipid metabolism (part 2 of 2)
Organism: Lactobacillus reuteri DSM 20016
175 reactions and 55 genes.
Reactions are grouped by the subsystem they have in other AGORA2 strains.

89. isotetradecanoyl-CDPdiacylglycerolsn-glycerol-3-phosphate 3-phosphatidyltransferase (PGSAI14), EC 2.7.8.5
   CDP-1,2-diisotetradecanoylglycerol (12-methyl-tridecanoyl, iso-C14) + Glycerol 3-phosphate -> CMP + H+ + Phosphatidylglycerophosphate (12-methyltridecanoyl, iso-C14)  (cytoplasm)
   Genes: FC53_RS02880 or WP_003666663.1

90. isotetradecanoyl-Phosphatidylglycerophosphate phosphohydrolase (PGPPI14), EC 3.1.3.27
   H2O + Phosphatidylglycerophosphate (12-methyltridecanoyl, iso-C14) -> Phosphatidylglycerol (12-methyltridecanoyl, iso-C14) + phosphate  (cytoplasm)
   Genes: WP_011953352.1 or FC53_RS02175

91. isopentadecanoyl-glycerol-3-phosphate O-acyltransferase (G3PATI15), EC 2.3.1.15
   Glycerol 3-phosphate + H+ + fa3coa,Iso-C15:0 CoA Isopentadecanoyl-CoA -> 1-isopentadecanoyl-sn-glycerol 3-phosphate (13-methyl-tetradecanoyl, iso-C15) + CoA  (cytoplasm)
   Genes: WP_003666074.1 or (FC53_RS05060 and FC53_RS00125)

92. isopentadecanoyl-1-acylglycerol-3-phosphate O-acyltransferase (ACOAAGPATI15), EC 2.3.1.51
   1-isopentadecanoyl-sn-glycerol 3-phosphate (13-methyl-tetradecanoyl, iso-C15) + fa3coa,Iso-C15:0 CoA Isopentadecanoyl-CoA -> CoA + H+ + 1,2-diisopentadecanoyl-sn-glycerol 3-phosphate (13-methyl-tetradecanoyl, iso-C15)  (cytoplasm)
   Genes: FC53_RS01135 or WP_003668200.1

93. isopentadecanoyl-phosphatidate cytidylyltransferase (DASYNI15), EC 2.7.7.41
   CTP + H+ + 1,2-diisopentadecanoyl-sn-glycerol 3-phosphate (13-methyl-tetradecanoyl, iso-C15) -> CDP-1,2-diisopentadecanoylglycerol (13-methyl-tetradecanoyl, iso-C15) + Diphosphate  (cytoplasm)
   Genes: FC53_RS05620 or WP_003665791.1

94. isopentadecanoyl-CDPdiacylglycerolsn-glycerol-3-phosphate 3-phosphatidyltransferase (PGSAI15), EC 2.7.8.5
   CDP-1,2-diisopentadecanoylglycerol (13-methyl-tetradecanoyl, iso-C15) + Glycerol 3-phosphate -> CMP + H+ + Phosphatidylglycerophosphate (13-methyltetradecanoyl, iso-C15)  (cytoplasm)
   Genes: WP_003666663.1 or FC53_RS02880

95. isopentadecanoyl-Phosphatidylglycerophosphate phosphohydrolase (PGPPI15), EC 3.1.3.27
   H2O + Phosphatidylglycerophosphate (13-methyltetradecanoyl, iso-C15) -> Phosphatidylglycerol (13-methyltetradecanoyl, iso-C15) + phosphate  (cytoplasm)
   Genes: WP_011953352.1 or FC53_RS02175

96. isohexadecanoyl-glycerol-3-phosphate O-acyltransferase (G3PATI16), EC 2.3.1.15
   Glycerol 3-phosphate + H+ + fa6coa,Iso-C16:0 CoA Isohexadecanoyl-CoA -> 1-isohexadecanoyl-sn-glycerol 3-phosphate (14-methyl-pentadecanoyl, iso-C16) + CoA  (cytoplasm)
   Genes: WP_003666074.1 or (FC53_RS05060 and FC53_RS00125)

97. isohexadecanoyl-1-acylglycerol-3-phosphate O-acyltransferase (ACOAAGPATI16), EC 2.3.1.51
   1-isohexadecanoyl-sn-glycerol 3-phosphate (14-methyl-pentadecanoyl, iso-C16) + fa6coa,Iso-C16:0 CoA Isohexadecanoyl-CoA -> CoA + H+ + 1,2-diisohexadecanoyl-sn-glycerol 3-phosphate (14-methyl-pentadecanoyl, iso-C16)  (cytoplasm)
   Genes: WP_003668200.1 or FC53_RS01135

98. isohexadecanoyl-phosphatidate cytidylyltransferase (DASYNI16), EC 2.7.7.41
   CTP + H+ + 1,2-diisohexadecanoyl-sn-glycerol 3-phosphate (14-methyl-pentadecanoyl, iso-C16) -> CDP-1,2-diisohexadecanoylglycerol (14-methyl-pentadecanoyl, iso-C16) + Diphosphate  (cytoplasm)
   Genes: WP_003665791.1 or FC53_RS05620

99. isohexadecanoyl-CDPdiacylglycerolsn-glycerol-3-phosphate 3-phosphatidyltransferase (PGSAI16), EC 2.7.8.5
   CDP-1,2-diisohexadecanoylglycerol (14-methyl-pentadecanoyl, iso-C16) + Glycerol 3-phosphate -> CMP + H+ + Phosphatidylglycerophosphate (14-methylpentadecanoyl, iso-C16)  (cytoplasm)
   Genes: FC53_RS02880 or WP_003666663.1

100. isohexadecanoyl-Phosphatidylglycerophosphate phosphohydrolase (PGPPI16), EC 3.1.3.27
   H2O + Phosphatidylglycerophosphate (14-methylpentadecanoyl, iso-C16) -> Phosphatidylglycerol (14-methylpentadecanoyl, iso-C16) + phosphate  (cytoplasm)
   Genes: WP_011953352.1 or FC53_RS02175

101. isoheptadecanoyl-glycerol-3-phosphate O-acyltransferase (G3PATI17), EC 2.3.1.15
   Glycerol 3-phosphate + fa11coa, Iso-C17:0 CoA Isoheptadecanoyl-CoA -> 1-isoheptadecanoyl-sn-glycerol 3-phosphate (15-methyl-hexadecanoyl, iso-C17) + CoA  (cytoplasm)
   Genes: WP_003666074.1 or (FC53_RS00125 and FC53_RS05060)

102. isoheptadecanoyl-1-acylglycerol-3-phosphate O-acyltransferase (ACOAAGPATI17), EC 2.3.1.51
   1-isoheptadecanoyl-sn-glycerol 3-phosphate (15-methyl-hexadecanoyl, iso-C17) + fa11coa, Iso-C17:0 CoA Isoheptadecanoyl-CoA -> CoA + 1,2-diisoheptadecanoyl-sn-glycerol 3-phosphate (15-methyl-hexadecanoyl, iso-C17)  (cytoplasm)
   Genes: WP_003668200.1 or FC53_RS01135

103. isoheptadecanoyl-phosphatidate cytidylyltransferase (DASYNI17), EC 2.7.7.41
   CTP + H+ + 1,2-diisoheptadecanoyl-sn-glycerol 3-phosphate (15-methyl-hexadecanoyl, iso-C17) -> CDP-1,2-diisoheptadecanoylglycerol (15-methyl-hexadecanoyl, iso-C17) + Diphosphate  (cytoplasm)
   Genes: FC53_RS05620 or WP_003665791.1

104. isoheptadecanoyl-CDPdiacylglycerolsn-glycerol-3-phosphate 3-phosphatidyltransferase (PGSAI17), EC 2.7.8.5
   CDP-1,2-diisoheptadecanoylglycerol (15-methyl-hexadecanoyl, iso-C17) + Glycerol 3-phosphate -> CMP + H+ + Phosphatidylglycerophosphate (15-methyl-hexadecanoyl, iso-C17)  (cytoplasm)
   Genes: FC53_RS02880 or WP_003666663.1

105. isoheptadecanoyl-Phosphatidylglycerophosphate phosphohydrolase (PGPPI17), EC 3.1.3.27
   H2O + Phosphatidylglycerophosphate (15-methyl-hexadecanoyl, iso-C17) -> Phosphatidylglycerol (15-methyl-hexadecanoyl, iso-C17) + phosphate  (cytoplasm)
   Genes: WP_011953352.1 or FC53_RS02175

106. isoheptadecanoyl-CDPdiacylglycerol-serine O-phosphatidyltransferase (PSSAI17), EC 2.7.8.8
   CDP-1,2-diisoheptadecanoylglycerol (15-methyl-hexadecanoyl, iso-C17) + L-serine -> CMP + H+ + Phosphatidylserine (15-methyl-hexadecanoyl, iso-C17)  (cytoplasm)

107. isoheptadecanoyl-phosphatidylserine decarboxylase (PSDI17), EC 4.1.1.65
   H+ + Phosphatidylserine (15-methyl-hexadecanoyl, iso-C17) -> CO2 + Phosphatidylethanolamine (15-methyl-hexadecanoyl, iso-C17)  (cytoplasm)

108. glycerol-3-phosphate cytidylyltransferase (G3PCT), EC 2.7.7.39
   CTP + Glycerol 3-phosphate + H+ -> CDPglycerol + Diphosphate  (cytoplasm)

109. Glycerol-3-Phosphate Dehydrogenase (NAD) (G3PD1), EC 1.1.1.94
   Glycerol 3-phosphate + NAD+ <-> Dihydroxyacetone phosphate + H+ + NADH  (cytoplasm)
   Genes: FC53_RS04945 or FC53_RS04945

110. Alkaline Phosphatase (ALKP), EC 3.1.3.1
   Dihydroxyacetone phosphate + H2O -> glycerone + phosphate  (cytoplasm)
   Genes: FC53_RS01410 or WP_003669324.1 or WP_003669234.1

111. Acyl-CoA:glycerone-phosphate O-acyltransferase (GPOAT)
   Acyl coenzyme A + Dihydroxyacetone phosphate <-> 1-acylglycerone 3-phosphate(2-) + CoA + H+  (cytoplasm)
   Genes: WP_003669259.1 or FC53_RS01500

112. glycerol-3-phosphate dehydrogenase (NADP) (G3PD2), EC 1.1.1.94
   Glycerol 3-phosphate + NADP+ -> Dihydroxyacetone phosphate + H+ + NADPH  (cytoplasm)
   Genes: FC53_RS04945 or FC53_RS04945

113. Glycerophosphodiester glycerophosphohydrolase (GPDGPH)
   Glycerophosphodiester + H2O <-> Glycerol 3-phosphate + H+ + alcohol  (cytoplasm)
   Genes: WP_003669589.1

114. N-Acyl-L-amino-acid amidohydrolase (ALAAH)
   N-Acyl-L-amino acid + H2O <-> R total + H+ + L-2-Amino acid  (cytoplasm)
   Genes: WP_003667161.1

115. apolipoprotein N acyl transferase (APAT), EC 2.3.1.-
   Acetyl-CoA + H2O + 2,3,4,5-Tetrahydrodipicolinate <-> N Acetyl L 2 amino 6 oxopimelate + CoA  (cytoplasm)
   Genes: WP_003668295.1 or FC53_RS00795

116. CTP:D-fructose-6-phosphate 1-phosphotransferase (CTPF6PT)
   CTP + D-Fructose 6-phosphate <-> CDP + D-Fructose 1,6-bisphosphate + H+  (cytoplasm)
   Genes: FC53_RS03730 or FC53_RS05675

117. diacylglycerol kinase (n-C12:0) (DAGK120), EC 2.7.1.107
   1,2-Diacyl-sn-glycerol (didodecanoyl, n-C12:0) + ATP -> ADP + H+ + 1,2-didodecanoyl-sn-glycerol 3-phosphate  (cytoplasm)
   Genes: WP_003668272.1 or WP_003668753.1 or FC53_RS07330 or WP_003666061.1

118. diacylglycerol kinase (n-C14:0) (DAGK140), EC 2.7.1.107
   1,2-Diacyl-sn-glycerol (ditetradecanoyl, n-C14:0) + ATP -> ADP + H+ + 1,2-ditetradecanoyl-sn-glycerol 3-phosphate  (cytoplasm)
   Genes: WP_003668753.1 or WP_003668272.1 or FC53_RS07330 or WP_003666061.1

119. diacylglycerol kinase (n-C14:1) (DAGK141), EC 2.7.1.107
   1,2-Diacyl-sn-glycerol (ditetradec-7-enoyl, n-C14:1) + ATP -> ADP + H+ + 1,2-ditetradec-7-enoyl-sn-glycerol 3-phosphate  (cytoplasm)
   Genes: FC53_RS07330 or WP_003668272.1 or WP_003668753.1 or WP_003666061.1

120. diacylglycerol kinase (n-C16:0) (DAGK160), EC 2.7.1.107
   1,2-Diacyl-sn-glycerol (dihexadecanoyl, n-C16:0) + ATP -> ADP + H+ + 1,2-dihexadecanoyl-sn-glycerol 3-phosphate  (cytoplasm)
   Genes: FC53_RS07330 or WP_003668272.1 or WP_003668753.1 or WP_003666061.1

121. diacylglycerol kinase (n-C16:1) (DAGK161), EC 2.7.1.107
   1,2-Diacyl-sn-glycerol (dihexadec-9-enoyl, n-C16:1) + ATP -> ADP + H+ + 1,2-dihexadec-9-enoyl-sn-glycerol 3-phosphate  (cytoplasm)
   Genes: WP_003668753.1 or WP_003668272.1 or FC53_RS07330 or WP_003666061.1

122. diacylglycerol kinase (n-C18:0) (DAGK180), EC 2.7.1.107
   1,2-Diacyl-sn-glycerol (dioctadecanoyl, n-C18:0) + ATP -> ADP + H+ + 1,2-dioctadecanoyl-sn-glycerol 3-phosphate  (cytoplasm)
   Genes: WP_003668753.1 or WP_003668272.1 or FC53_RS07330 or WP_003666061.1

123. diacylglycerol kinase (n-C18:1) (DAGK181), EC 2.7.1.107
   1,2-Diacyl-sn-glycerol (dioctadec-11-enoyl, n-C18:1) + ATP -> ADP + H+ + 1,2-dioctadec-11-enoyl-sn-glycerol 3-phosphate  (cytoplasm)
   Genes: FC53_RS07330 or WP_003668753.1 or WP_003668272.1 or WP_003666061.1

124. Ethanolamine-Phosphate Cytidylyltransferase (EPCTX), EC 2.7.7.14
   (2-Aminoethyl)phosphonate + CTP + H+ -> CMP-2-aminoethylphosphonate + Diphosphate  (cytoplasm)
   Genes: FC53_RS00495

125. Glycerol 1,2-cyclic phosphate 2-glycerophosphohydrolase (GCPGPH)
   Glycerol 1,2-cyclic phosphate + H2O <-> DL-Glyceryl 1-phosphate  (cytoplasm)
   Genes: WP_003669589.1

126. Glycerophosphodiester Phosphodiesterase (Glycerophosphocholine) (GPDDA1), EC 3.1.4.2, 3.1.4.46
   sn-Glycero-3-phosphocholine + H2O -> Choline + Glycerol 3-phosphate + H+  (cytoplasm)
   Genes: FC53_RS08375 or WP_003669589.1

127. Choline dehydrogenase (NADP) (CHOLDH)
   Choline + NADP+ <-> betaine aldehyde + H+ + NADPH  (cytoplasm)
   Genes: WP_003669075.1 or WP_011953576.1 or WP_003669358.1 or FC53_RS01895 or FC53_RS03195 or FC53_RS09000 or FC53_RS03765 or WP_003668948.1 or WP_003668861.1

128. Choline Kinase (CHOLK), EC 2.7.1.32
   ATP + Choline -> ADP + choline phosphate(1-) + H+  (cytoplasm)
   Genes: FC53_RS02650 or WP_003667886.1

129. anteisoheptadecanoyl-Diacylglycerol kinase (IAHDGK), EC 2.7.1.107
   1,2-Dianteisoheptadecanoyl-sn-glycerol + ATP -> ADP + H+ + 1,2-dianteisoheptadecanoyl-sn-glycerol 3-phosphate (14-methyl-hexadecanoyl, anteiso-C17)  (cytoplasm)
   Genes: WP_003666061.1 or FC53_RS07330 or WP_003668272.1 or WP_003668753.1

130. anteisopentadecanoyl-Diacylglycerol kinase (IAPDGK), EC 2.7.1.107
   1,2-Dianteisopentadecanoyl-sn-glycerol + ATP -> ADP + H+ + 1,2-dianteisopentadecanoyl-sn-glycerol 3-phosphate (12-methyl-tetradecanoyl, anteiso-C15)  (cytoplasm)
   Genes: FC53_RS07330 or WP_003668753.1 or WP_003668272.1 or WP_003666061.1

131. isoheptadecanoyl-Diacylglycerol kinase (IHDGK), EC 2.7.1.107
   1,2-Diisoheptadecanoyl-sn-glycerol + ATP -> ADP + H+ + 1,2-diisoheptadecanoyl-sn-glycerol 3-phosphate (15-methyl-hexadecanoyl, iso-C17)  (cytoplasm)
   Genes: WP_003666061.1 or WP_003668272.1 or WP_003668753.1 or FC53_RS07330

132. isohexadecanoyl-Diacylglycerol kinase (IHXDGK), EC 2.7.1.107
   1,2-Diisohexadecanoyl-sn-glycerol + ATP -> ADP + H+ + 1,2-diisohexadecanoyl-sn-glycerol 3-phosphate (14-methyl-pentadecanoyl, iso-C16)  (cytoplasm)
   Genes: WP_003666061.1 or FC53_RS07330 or WP_003668272.1 or WP_003668753.1

133. isopentadecanoyl-Diacylglycerol kinase (IPDGK), EC 2.7.1.107
   1,2-Diisopentadecanoyl-sn-glycerol + ATP -> ADP + H+ + 1,2-diisopentadecanoyl-sn-glycerol 3-phosphate (13-methyl-tetradecanoyl, iso-C15)  (cytoplasm)
   Genes: WP_003666061.1 or WP_003668753.1 or WP_003668272.1 or FC53_RS07330

134. isotetradecanoyl-Diacylglycerol kinase (ITDGK), EC 2.7.1.107
   1,2-Diisotetradecanoyl-sn-glycerol + ATP -> ADP + H+ + 1,2-diisotetradecanoyl-sn-glycerol 3-phosphate (12-methyl-tridecanoyl, iso-C14)  (cytoplasm)
   Genes: WP_003666061.1 or FC53_RS07330 or WP_003668753.1 or WP_003668272.1

135. Lysolecithin 2,3-acylmutase (LPCHOL23AM)
   2-Acyl-Sn-Glycero-3-Phosphocholine <-> lysophosphatidylcholine  (cytoplasm)
   Genes: FC53_RS06305 or FC53_RS04990 or WP_003667497.1

136. Lysophospholipase L1 (2-acylglycerophosphoethanolamine, n-C12:0) (LPLIPAL1E120), EC 3.1.1.5
   1-Acyl-sn-glycero-3-phosphoethanolamine (n-C12:0) + H2O -> laurate + sn-Glycero-3-phosphoethanolamine + H+  (cytoplasm)
   Genes: FC53_RS05840

137. Glycerophosphodiester phosphodiesterase (Glycerophosphoethanolamine) (GPDDA2), EC 3.1.4.46
   sn-Glycero-3-phosphoethanolamine + H2O -> Ethanolamine + Glycerol 3-phosphate + H+  (cytoplasm)
   Genes: FC53_RS08375 or WP_003669589.1

138. Lysophospholipase L1 (2-acylglycerophosphoethanolamine, n-C14:0) (LPLIPAL1E140), EC 3.1.1.5
   1-Acyl-sn-glycero-3-phosphoethanolamine (n-C14:0) + H2O -> sn-Glycero-3-phosphoethanolamine + H+ + tetradecanoate (n-C14:0)  (cytoplasm)
   Genes: FC53_RS05840

139. Lysophospholipase L1 (2-acylglycerophosphoethanolamine, n-C14:1) (LPLIPAL1E141), EC 3.1.1.5
   1-Acyl-sn-glycero-3-phosphoethanolamine (n-C14:1) + H2O -> sn-Glycero-3-phosphoethanolamine + H+ + tetradecenoate (n-C14:1)  (cytoplasm)
   Genes: FC53_RS05840

140. Lysophospholipase L1 (2-acylglycerophosphoethanolamine, n-C16:0) (LPLIPAL1E160), EC 3.1.1.5
   1-Acyl-sn-glycero-3-phosphoethanolamine (n-C16:0) + H2O -> sn-Glycero-3-phosphoethanolamine + H+ + Hexadecanoate (n-C16:0)  (cytoplasm)
   Genes: FC53_RS05840

141. Lysophospholipase L1 (2-acylglycerophosphoethanolamine, n-C16:1) (LPLIPAL1E161), EC 3.1.1.5
   1-Acyl-sn-glycero-3-phosphoethanolamine (n-C16:1) + H2O -> sn-Glycero-3-phosphoethanolamine + H+ + Hexadecenoate (n-C16:1)  (cytoplasm)
   Genes: FC53_RS05840

142. Lysophospholipase L1 (2-acylglycerophosphoethanolamine, n-C18:0) (LPLIPAL1E180), EC 3.1.1.5
   1-Acyl-sn-glycero-3-phosphoethanolamine (n-C18:0) + H2O -> sn-Glycero-3-phosphoethanolamine + H+ + octadecanoate (n-C18:0)  (cytoplasm)
   Genes: FC53_RS05840

143. Lysophospholipase L1 (2-acylglycerophosphoethanolamine, n-C18:1) (LPLIPAL1E181), EC 3.1.1.5
   1-Acyl-sn-glycero-3-phosphoethanolamine (n-C18:1) + H2O -> sn-Glycero-3-phosphoethanolamine + H+ + octadecenoate (n-C18:1)  (cytoplasm)
   Genes: FC53_RS05840

144. Lysophospholipase L1 (2-acylglycerophosphoglycerol, n-C12:0) (LPLIPAL1G120), EC 3.1.1.5
   1-Acyl-sn-glycero-3-phosphoglycerol (n-C12:0) + H2O -> laurate + Glycerophosphoglycerol + H+  (cytoplasm)
   Genes: FC53_RS05840

145. Glycerophosphodiester phosphodiesterase (Glycerophosphoglycerol) (GPDDA4), EC 3.1.4.46
   Glycerophosphoglycerol + H2O -> Glycerol 3-phosphate + Glycerol + H+  (cytoplasm)
   Genes: FC53_RS08375

146. Lysophospholipase L1 (2-acylglycerophosphoglycerol, n-C14:0) (LPLIPAL1G140), EC 3.1.1.5
   1-Acyl-sn-glycero-3-phosphoglycerol (n-C14:0) + H2O -> Glycerophosphoglycerol + H+ + tetradecanoate (n-C14:0)  (cytoplasm)
   Genes: FC53_RS05840

147. Lysophospholipase L1 (2-acylglycerophosphoglycerol, n-C14:1) (LPLIPAL1G141), EC 3.1.1.5
   1-Acyl-sn-glycero-3-phosphoglycerol (n-C14:1) + H2O -> Glycerophosphoglycerol + H+ + tetradecenoate (n-C14:1)  (cytoplasm)
   Genes: FC53_RS05840

148. Lysophospholipase L1 (2-acylglycerophosphoglycerol, n-C16:0) (LPLIPAL1G160), EC 3.1.1.5
   1-Acyl-sn-glycero-3-phosphoglycerol (n-C16:0) + H2O -> Glycerophosphoglycerol + H+ + Hexadecanoate (n-C16:0)  (cytoplasm)
   Genes: FC53_RS05840

149. Lysophospholipase L1 (2-acylglycerophosphoglycerol, n-C16:1) (LPLIPAL1G161), EC 3.1.1.5
   1-Acyl-sn-glycero-3-phosphoglycerol (n-C16:1) + H2O -> Glycerophosphoglycerol + H+ + Hexadecenoate (n-C16:1)  (cytoplasm)
   Genes: FC53_RS05840

150. Lysophospholipase L1 (2-acylglycerophosphoglycerol, n-C18:0) (LPLIPAL1G180), EC 3.1.1.5
   1-Acyl-sn-glycero-3-phosphoglycerol (n-C18:0) + H2O -> Glycerophosphoglycerol + H+ + octadecanoate (n-C18:0)  (cytoplasm)
   Genes: FC53_RS05840

151. Lysophospholipase L1 (2-acylglycerophosphoglycerol, n-C18:1) (LPLIPAL1G181), EC 3.1.1.5
   1-Acyl-sn-glycero-3-phosphoglycerol (n-C18:1) + H2O -> Glycerophosphoglycerol + H+ + octadecenoate (n-C18:1)  (cytoplasm)
   Genes: FC53_RS05840

152. Lysophospholipase L2 (2-acylglycerophosphotidate, n-C12:0) (LPLIPAL2A120), EC 3.1.1.5
   2-dodecanoyl-sn-glycerol 3-phosphate + H2O -> laurate + Glycerol 3-phosphate + 2 H+  (cytoplasm)
   Genes: FC53_RS05840

153. Lysophospholipase L2 (2-acylglycerophosphotidate, n-C14:0) (LPLIPAL2A140), EC 3.1.1.5
   2-tetradecanoyl-sn-glycerol 3-phosphate + H2O -> Glycerol 3-phosphate + 2 H+ + tetradecanoate (n-C14:0)  (cytoplasm)
   Genes: FC53_RS05840

154. Lysophospholipase L2 (2-acylglycerophosphotidate, n-C14:1) (LPLIPAL2A141), EC 3.1.1.5
   2-tetradec-7-enoyl-sn-glycerol 3-phosphate + H2O -> Glycerol 3-phosphate + 2 H+ + tetradecenoate (n-C14:1)  (cytoplasm)
   Genes: FC53_RS05840

155. Lysophospholipase L2 (2-acylglycerophosphotidate, n-C16:0) (LPLIPAL2A160), EC 3.1.1.5
   2-hexadecanoyl-sn-glycerol 3-phosphate + H2O -> Glycerol 3-phosphate + 2 H+ + Hexadecanoate (n-C16:0)  (cytoplasm)
   Genes: FC53_RS05840

156. Lysophospholipase L2 (2-acylglycerophosphotidate, n-C16:1) (LPLIPAL2A161), EC 3.1.1.5
   2-hexadec-9-enoyl-sn-glycerol 3-phosphate + H2O -> Glycerol 3-phosphate + 2 H+ + Hexadecenoate (n-C16:1)  (cytoplasm)
   Genes: FC53_RS05840

157. Lysophospholipase L2 (2-acylglycerophosphotidate, n-C18:0) (LPLIPAL2A180), EC 3.1.1.5
   2-octadecanoyl-sn-glycerol 3-phosphate + H2O -> Glycerol 3-phosphate + 2 H+ + octadecanoate (n-C18:0)  (cytoplasm)
   Genes: FC53_RS05840

158. Lysophospholipase L2 (2-acylglycerophosphotidate, n-C18:1) (LPLIPAL2A181), EC 3.1.1.5
   2-octadec-11-enoyl-sn-glycerol 3-phosphate + H2O -> Glycerol 3-phosphate + 2 H+ + octadecenoate (n-C18:1)  (cytoplasm)
   Genes: FC53_RS05840

159. Lysophospholipase L2 (2-acylglycerophosphoethanolamine, n-C12:0) (LPLIPAL2E120), EC 3.1.1.5
   2-Acyl-sn-glycero-3-phosphoethanolamine (n-C12:0) + H2O -> laurate + sn-Glycero-3-phosphoethanolamine + H+  (cytoplasm)
   Genes: FC53_RS05840

160. Lysophospholipase L2 (2-acylglycerophosphoethanolamine, n-C14:0) (LPLIPAL2E140), EC 3.1.1.5
   2-Acyl-sn-glycero-3-phosphoethanolamine (n-C14:0) + H2O -> sn-Glycero-3-phosphoethanolamine + H+ + tetradecanoate (n-C14:0)  (cytoplasm)
   Genes: FC53_RS05840

161. Lysophospholipase L2 (2-acylglycerophosphoethanolamine, n-C14:1) (LPLIPAL2E141), EC 3.1.1.5
   2-Acyl-sn-glycero-3-phosphoethanolamine (n-C14:1) + H2O -> sn-Glycero-3-phosphoethanolamine + H+ + tetradecenoate (n-C14:1)  (cytoplasm)
   Genes: FC53_RS05840

162. Lysophospholipase L2 (2-acylglycerophosphoethanolamine, n-C16:0) (LPLIPAL2E160), EC 3.1.1.5
   2-Acyl-sn-glycero-3-phosphoethanolamine (n-C16:0) + H2O -> sn-Glycero-3-phosphoethanolamine + H+ + Hexadecanoate (n-C16:0)  (cytoplasm)
   Genes: FC53_RS05840

163. Lysophospholipase L2 (2-acylglycerophosphoethanolamine, n-C16:1) (LPLIPAL2E161), EC 3.1.1.5
   2-Acyl-sn-glycero-3-phosphoethanolamine (n-C16:1) + H2O -> sn-Glycero-3-phosphoethanolamine + H+ + Hexadecenoate (n-C16:1)  (cytoplasm)
   Genes: FC53_RS05840

164. Lysophospholipase L2 (2-acylglycerophosphoethanolamine, n-C18:0) (LPLIPAL2E180), EC 3.1.1.5
   2-Acyl-sn-glycero-3-phosphoethanolamine (n-C18:0) + H2O -> sn-Glycero-3-phosphoethanolamine + H+ + octadecanoate (n-C18:0)  (cytoplasm)
   Genes: FC53_RS05840

165. Lysophospholipase L2 (2-acylglycerophosphoethanolamine, n-C18:1) (LPLIPAL2E181), EC 3.1.1.5
   2-Acyl-sn-glycero-3-phosphoethanolamine (n-C18:1) + H2O -> sn-Glycero-3-phosphoethanolamine + H+ + octadecenoate (n-C18:1)  (cytoplasm)
   Genes: FC53_RS05840

166. Lysophospholipase L2 (2-acylglycerophosphoglycerol, n-C12:0) (LPLIPAL2G120), EC 3.1.1.5
   2-Acyl-sn-glycero-3-phosphoglycerol (n-C12:0) + H2O -> laurate + Glycerophosphoglycerol + H+  (cytoplasm)
   Genes: FC53_RS05840

167. Lysophospholipase L2 (2-acylglycerophosphoglycerol, n-C14:0) (LPLIPAL2G140), EC 3.1.1.5
   2-Acyl-sn-glycero-3-phosphoglycerol (n-C14:0) + H2O -> Glycerophosphoglycerol + H+ + tetradecanoate (n-C14:0)  (cytoplasm)
   Genes: FC53_RS05840

168. Lysophospholipase L2 (2-acylglycerophosphoglycerol, n-C14:1) (LPLIPAL2G141), EC 3.1.1.5
   2-Acyl-sn-glycero-3-phosphoglycerol (n-C14:1) + H2O -> Glycerophosphoglycerol + H+ + tetradecenoate (n-C14:1)  (cytoplasm)
   Genes: FC53_RS05840

169. Lysophospholipase L2 (2-acylglycerophosphoglycerol, n-C16:0) (LPLIPAL2G160), EC 3.1.1.5
   2-Acyl-sn-glycero-3-phosphoglycerol (n-C16:0) + H2O -> Glycerophosphoglycerol + H+ + Hexadecanoate (n-C16:0)  (cytoplasm)
   Genes: FC53_RS05840

170. Lysophospholipase L2 (2-acylglycerophosphoglycerol, n-C16:1) (LPLIPAL2G161), EC 3.1.1.5
   2-Acyl-sn-glycero-3-phosphoglycerol (n-C16:1) + H2O -> Glycerophosphoglycerol + H+ + Hexadecenoate (n-C16:1)  (cytoplasm)
   Genes: FC53_RS05840

171. Lysophospholipase L2 (2-acylglycerophosphoglycerol, n-C18:0) (LPLIPAL2G180), EC 3.1.1.5
   2-Acyl-sn-glycero-3-phosphoglycerol (n-C18:0) + H2O -> Glycerophosphoglycerol + H+ + octadecanoate (n-C18:0)  (cytoplasm)
   Genes: FC53_RS05840

172. Lysophospholipase L2 (2-acylglycerophosphoglycerol, n-C18:1) (LPLIPAL2G181), EC 3.1.1.5
   2-Acyl-sn-glycero-3-phosphoglycerol (n-C18:1) + H2O -> Glycerophosphoglycerol + H+ + octadecenoate (n-C18:1)  (cytoplasm)
   Genes: FC53_RS05840

173. Phosphoethanolamine Cytidyltransferase (PETHCT), EC 2.7.7.14
   CTP + O-phosphonatoethanaminium(1-) + H+ -> CDP-ethanolamine(1-) + Diphosphate  (cytoplasm)
   Genes: FC53_RS00495

174. Alkyl Acylglycerol Phosphoethanolamine Transferase (AGLPET)
   1-alkyl 2-acylglycerol + CDP-ethanolamine(1-) + H+ -> 1-alkyl 2-acylglycerol 3-phosphoethanolamine + CMP + H2O  (cytoplasm)
   Genes: FC53_RS00670 or WP_003666758.1

175. S-Adenosyl-L-Methionine:Ethanolamine-Phosphate N-Methyltransferase (r0480), EC 2.1.1.103
   S-Adenosyl-L-methionine + O-phosphonatoethanaminium(1-) <-> N-methylethanolaminium phosphate(1-) + S-Adenosyl-L-homocysteine + H+  (cytoplasm)
   Genes: WP_003669140.1